Cardiolipin Biosynthesis CL(i-14:0/i-15:0/a-21:0/i-22:0) (SMP0062707, PW063662)

Organism: Homo sapiens
Category: Disease

Summary:
Cardiolipin (CL) is an important component of the inner mitochondrial membrane where it constitutes about 20% of the total lipid composition. It is essential for the optimal function of numerous enzymes that are involved in mitochondrial energy metabolism. (Wikipedia) Cardiolipin biosynthesis occurs mainly in the mitochondria, but there also exists an alternative synthesis route for CDP-diacylglycerol that takes place in the endoplasmic reticulum. This second route may supplement this pathway. All membrane-localized enzymes are coloured dark green in the image. First, dihydroxyacetone phosphate (or glycerone phosphate) from glycolysis is used by the cytosolic enzyme glycerol-3-phosphate dehydrogenase [NAD(+)] to synthesize sn-glycerol 3-phosphate. Second, the mitochondrial outer membrane enzyme glycerol-3-phosphate acyltransferase esterifies an acyl-group to the sn-1 position of sn-glycerol 3-phosphate to form 1-acyl-sn-glycerol 3-phosphate (lysophosphatidic acid or LPA). Third, the enzyme 1-acyl-sn-glycerol-3-phosphate acyltransferase converts LPA into phosphatidic acid (PA or 1,2-diacyl-sn-glycerol 3-phosphate) by esterifying an acyl-group to the sn-2 position of the glycerol backbone. PA is then transferred to the inner mitochondrial membrane to continue cardiolipin synthesis. Fourth, magnesium-dependent phosphatidate cytidylyltransferase catalyzes the conversion of PA into CDP-diacylglycerol. Fifth, CDP-diacylglycerol--glycerol-3-phosphate 3-phosphatidyltransferase synthesizes phosphatidylglycerophosphate (PGP). Sixth, phosphatidylglycerophosphatase and protein-tyrosine phosphatase dephosphorylates PGP to form phosphatidylglycerol (PG). Last, cardiolipin synthase catalyzes the synthesis of cardiolipin by transferring a phosphatidyl group from a second CDP-diacylglycerol to PG. It requires a divalent metal cation cofactor. Newly synthesized cardiolipins undergo remodeling, a process carried out by the enzyme tafazzin. A mutated tafazzin gene disrupts this post-synthetic remodeling and causes Barth syndrome (BTHS), an X-linked human disease (PMID: 16973164). BTHS patients seem to lack acyl specificity and consequently, many potential cardiolipin species can exist (PMID: 16226238).

Steps:
1. NADH + Dihydroxyacetone phosphate + Hydrogen Ion => NAD + Glycerol 3-phosphate; catalysed by Glycerol-3-phosphate dehydrogenase [NAD(+)], cytoplasmic (GPD1)
2. Isotetradecanoyl-CoA + Glycerol 3-phosphate => Coenzyme A + LPA(i-14:0/0:0); catalysed by Glycerol-3-phosphate acyltransferase 1, mitochondrial (GPAM)
3. LPA(i-14:0/0:0) + Isopentadecanoyl-CoA => Coenzyme A + PA(i-14:0/i-15:0); catalysed by 1-acyl-sn-glycerol-3-phosphate acyltransferase epsilon (AGPAT5)
4. Cytidine triphosphate + PA(i-14:0/i-15:0) => CDP-DG(i-14:0/i-15:0) + Pyrophosphate; catalysed by Phosphatidate cytidylyltransferase 2 (CDS2); EC 2.7.7.41
5. CDP-DG(i-14:0/i-15:0) + Glycerol 3-phosphate => PGP(i-14:0/i-15:0) + Cytidine monophosphate; catalysed by CDP-diacylglycerol--glycerol-3-phosphate 3-phosphatidyltransferase, mitochondrial (PGS1); EC 2.7.8.5
6. PGP(i-14:0/i-15:0) + Water => PG(i-14:0/i-15:0) + Phosphate; catalysed by Phosphatidylglycerophosphatase and protein-tyrosine phosphatase 1 (PTPMT1)
7. CDP-DG(a-21:0/i-22:0) + PG(i-14:0/i-15:0) => Cytidine monophosphate + CL(i-14:0/i-15:0/a-21:0/i-22:0); catalysed by Cardiolipin synthase (CRLS1)

Linked pathways:
Glycolysis via Dihydroxyacetone phosphate

Proteins:
Phosphatidate cytidylyltransferase 2 (CDS2, O95674); Cardiolipin synthase (CRLS1, Q9UJA2); CDP-diacylglycerol--glycerol-3-phosphate 3-phosphatidyltransferase, mitochondrial (PGS1, Q32NB8); Glycerol-3-phosphate acyltransferase 1, mitochondrial (GPAM, Q9HCL2); Glycerol-3-phosphate dehydrogenase [NAD(+)], cytoplasmic (GPD1, P21695); Phosphatidylglycerophosphatase and protein-tyrosine phosphatase 1 (PTPMT1, Q8WUK0); 1-acyl-sn-glycerol-3-phosphate acyltransferase epsilon (AGPAT5, Q9NUQ2)

Metabolites:
CDP-DG(a-21:0/i-22:0); CDP-DG(i-14:0/i-15:0); CL(i-14:0/i-15:0/a-21:0/i-22:0); Coenzyme A; Cytidine monophosphate; Cytidine triphosphate; Dihydroxyacetone phosphate; Glycerol 3-phosphate; Hydrogen Ion; Isopentadecanoyl-CoA; Isotetradecanoyl-CoA; LPA(i-14:0/0:0); NAD; NADH; PA(i-14:0/i-15:0); PG(i-14:0/i-15:0); PGP(i-14:0/i-15:0); Phosphate; Pyrophosphate; Water

References:
PMID 16678169, PMID 21173190, PMID 22409430, PMID 18238778, PMID 16460752, PMID 24549054, PMID 7772607, PMID 14702039, PMID 17974005